AGORA2 Acinetobacter lwoffii TG19636: Citric acid cycle
Organism: Acinetobacter lwoffii TG19636
20 reactions and 24 genes.

reaction | equation | compartment | EC | gene rule | PMID
SUCD4: succinate dehyrdogenase | Flavin adenine dinucleotide reduced + Ubiquinone-8 <=> Flavin adenine dinucleotide oxidized + Ubiquinol-8 | cytosol | 1.3.99.1 | (B799_RS0109110 and (B799_RS0109115 or PYW33_RS11040)) or B799_RS0109125 or B799_RS0109120 | -
3CARLPDH: 3-Carboxy-1-hydroxypropyl-ThPP:lipoamide | 3-Carboxy-1-hydroxypropyl-ThPP + lipoamide <=> S-Succinyldihydrolipoamide + Thiamine diphosphate | cytosol | 1.2.4.2 | 1221307.3.1680_13.peg or 1221307.3.1681_12.peg or 1221307.3.1682_11.peg | -
r0163c: 2-oxoglutarate dehydrogenase | 2-Oxoglutarate + proton + Thiamine diphosphate => 3-Carboxy-1-hydroxypropyl-ThPP + Carbon dioxide | cytosol | 1.2.4.2 | 1221307.3.1680_13.peg or 1221307.3.1681_12.peg or 1221307.3.1682_11.peg | -
ACONTa: aconitase (half-reaction A, Citrate hydro-lyase) | Citrate <=> cis-Aconitate + Water | cytosol | 4.2.1.3 | B799_RS0109865 or (B799_RS0109865 and unknown gene) | -
ACONTb: aconitase (half-reaction B, Isocitrate hydro-lyase) | cis-Aconitate + Water <=> Isocitrate | cytosol | 4.2.1.3 | B799_RS0109865 or (unknown gene and B799_RS0109865) | -
ICDHy: Isocitrate Dehydrogenase (NADP) | Isocitrate + Nicotinamide adenine dinucleotide phosphate => 2-Oxoglutarate + Carbon dioxide + Nicotinamide adenine dinucleotide phosphate - reduced | cytosol | 1.1.1.42 | 1221307.3.1162_10.peg or 1221307.3.1162_10.peg or 1221307.3.2657_7.peg | -
ICL: Isocitrate lyase | Isocitrate => glyoxylate + Succinate | cytosol | 4.1.3.1 | 1221307.3.2411_41.peg | -
SUCD1i: succinate dehydrogenase | Flavin adenine dinucleotide oxidized + Succinate => Flavin adenine dinucleotide reduced + Fumarate | cytosol | - | - | -
FRD7: fumarate reductase | Fumarate + Ubiquinol-8 => Ubiquinone-8 + Succinate | cytosol | 1.3.99.1 | - | -
SUCDi: succinate dehydrogenase (irreversible) | Ubiquinone-8 + Succinate => Fumarate + Ubiquinol-8 | cytosol | 1.3.5.2 | 1221307.3.1686_33.peg or 1221307.3.1687_29.peg | -
FUM: Fumarase | Fumarate + Water <=> L-malate | cytosol | 4.2.1.2 | 1221307.3.1944_34.peg or 1221307.3.2718_36.peg | -
MDH: Malate Dehydrogenase | L-malate + Nicotinamide adenine dinucleotide <=> proton + Nicotinamide adenine dinucleotide - reduced + Oxaloacetate | cytosol | 1.1.1.299, 1.1.1.37 | 1221307.3.1703_38.peg | -
CS: citrate synthase | Acetyl-CoA + Water + Oxaloacetate => Citrate + Coenzyme A + proton | cytosol | 2.3.3.1, 2.3.3.16, 2.3.3.3 | - | -
CITL: Citrate Lyase | Citrate => Acetate + Oxaloacetate | cytosol | 4.1.3.6 | - | -
OAACLi: ITP oxaloacetate carboxy lyase adding ITP phosphoenolpyruvate forming, irreversible | ITP(3-) + Oxaloacetate => Carbon dioxide + IDP(3-) + Phosphoenolpyruvate | cytosol | - | WP_005266070.1 or B799_RS0106475 | -
OAASr: Oxaloacetate synthase, reversible | Citrate + Coenzyme A + proton <=> Acetyl-CoA + Water + Oxaloacetate | cytosol | 2.3.3.1, 2.3.3.3, 4.1.3.7 | 1221307.3.1688.peg | -
ME1: malic enzyme (NAD) | L-malate + Nicotinamide adenine dinucleotide => Carbon dioxide + Nicotinamide adenine dinucleotide - reduced + Pyruvate | cytosol | 1.1.1.38 | WP_005268130.1 or B799_RS0103475 | -
SUCDimq: succinate dehydrogenase (irreversible) (menaquinone8) | Menaquinone 8 + Succinate => Fumarate + Menaquinol 8 | cytosol | - | 1221307.3.1686_33.peg or 1221307.3.1687_29.peg | -
SUCOAS: succinyl-CoA synthetase (ADP-forming) | ATP + Coenzyme A + Succinate <=> ADP + hydrogenphosphate + Succinyl-CoA | cytosol | 6.2.1.5 | 1221307.3.1678_20.peg or 1221307.3.1679_21.peg | -
r0556ci: succinyl-CoA:enzyme N6-(dihydrolipoyl)lysine S-succinyltransferase, irreversible | dihydrolipoamide + Succinyl-CoA => S-Succinyldihydrolipoamide + Coenzyme A | cytosol | - | 1221307.3.1680_13.peg or 1221307.3.1681_12.peg or 1221307.3.1682_11.peg | -